SRR9206169.asm1 (Gibbons-Lab/2021_microbiome_course_data): Histidine metabolism
Organism: an organism or community that the file does not name
20 reactions and 15 genes.
The model file names no subsystems; reactions are grouped by the subsystem or pathway that their identifiers have in BiGG, VMH, KEGG or MetaCyc, so a group may be only a fragment of its pathway.

- N-Formyl-L-glutamate + H2O -> Formate + L-Glutamate + H+ in the cytosol. N-Formyl-L-glutamate amidohydrolase (EC 3.5.1.68), no gene assigned.
- L-Glutamate + 3-(Imidazol-4-yl)-2-oxopropyl phosphate -> 2-Oxoglutarate + L-Histidinol phosphate in the cytosol. Histidinol-phosphate transaminase (EC 2.6.1.9), encoded by k141_68_30.
- H2O + L-Histidinol phosphate -> L-Histidinol + Phosphate in the cytosol. Histidinol-phosphatase (EC 3.1.3.15), encoded by k141_41_19 or k141_68_31.
- H2O + L-Histidinol + 2 Nicotinamide adenine dinucleotide -> 3 H+ + L-Histidine + 2 Nicotinamide adenine dinucleotide - reduced in the cytosol. Histidinol dehydrogenase, cytosol (EC 1.1.1.23), encoded by k141_68_29.
- L-Histidine -> Ammonium + Urocanate in the cytosol. Histidase r (EC 4.3.1.3), encoded by k141_34_15.
- H2O + Urocanate -> 4-Imidazolone-5-propanoate in the cytosol. Urocanase (EC 4.2.1.49), encoded by k141_34_14.
- 4-Imidazolone-5-propanoate + H2O -> N-Formimino-L-glutamate in the cytosol. 4 Imidazolone 5 propanoate propionase, encoded by k141_34_16.
- H2O + N-Formimino-L-glutamate -> Formamide + L-Glutamate in the cytosol. N Formimino L glutamate formiminohydrolase, no gene assigned.
- 4-Imidazolone-5-propanoate + H2O -> N-Formimidoyl-L-glutamate in the cytosol. Imidazolonepropionase (EC 3.5.2.7), encoded by k141_34_16.
- N-Formimidoyl-L-glutamate + 5,6,7,8-Tetrahydrofolate -> 5-Formiminotetrahydrofolate + L-Glutamate in the cytosol. Formimidoyltransferase cyclodeaminase (EC 2.1.2.5, 4.3.1.4), encoded by k141_34_13.
- H2O + L-Histidinol + 2 Nicotinamide adenine dinucleotide -> 3 H+ + L-Histidine + 2 Nicotinamide adenine dinucleotide - reduced in the cytosol. Histidinol dehydrogenase (EC 1.1.1.23), encoded by k141_68_29.
- L-Histidinol + Nicotinamide adenine dinucleotide <-> H+ + L-histidinal + Nicotinamide adenine dinucleotide - reduced in the cytosol. Histidinol dehydrogenase step (Histidinal forming), encoded by k141_68_29.
- H2O + L-histidinal + Nicotinamide adenine dinucleotide -> 2 H+ + L-Histidine + Nicotinamide adenine dinucleotide - reduced in the cytosol. Histidinol dehydrogenase (histidine forming), encoded by k141_68_29.
- ATP + Alpha-D-Ribose 5-phosphate <-> AMP + H+ + 5-Phospho-alpha-D-ribose 1-diphosphate in the cytosol. Phosphoribosylpyrophosphate synthetase (EC 2.7.6.1), encoded by k141_74_8.
- ATP + 5-Phospho-alpha-D-ribose 1-diphosphate -> Diphosphate + 1-(5-Phosphoribosyl)-ATP in the cytosol. ATP phosphoribosyltransferase (EC 2.4.2.17), encoded by k141_68_28.
- H2O + 1-(5-Phosphoribosyl)-ATP -> H+ + Diphosphate + 1-(5-Phosphoribosyl)-AMP in the cytosol. Phosphoribosyl-ATP pyrophosphatase (EC 3.6.1.31), encoded by k141_41_63 or k141_68_29 or k141_68_35.
- H2O + 1-(5-Phosphoribosyl)-AMP -> 1-(5-Phosphoribosyl)-5-[(5-phosphoribosylamino)methylideneamino]imidazole-4-carboxamide in the cytosol. Phosphoribosyl-AMP cyclohydrolase (EC 3.5.4.19), encoded by k141_68_29 or k141_68_35.
- 1-(5-Phosphoribosyl)-5-[(5-phosphoribosylamino)methylideneamino]imidazole-4-carboxamide <-> 5-[(5-phospho-1-deoxyribulos-1-ylamino)methylideneamino]-1-(5-phosphoribosyl)imidazole-4-carboxamide in the cytosol. 1-(5-phosphoribosyl)-5-[(5-phosphoribosylamino)methylideneamino)imidazole-4-carboxamide isomerase (EC 5.3.1.16), encoded by k141_68_33 or k141_68_34.
- L-Glutamine + 5-[(5-phospho-1-deoxyribulos-1-ylamino)methylideneamino]-1-(5-phosphoribosyl)imidazole-4-carboxamide -> 5-Amino-1-(5-Phospho-D-ribosyl)imidazole-4-carboxamide + D-erythro-1-(Imidazol-4-yl)glycerol 3-phosphate + L-Glutamate + H+ in the cytosol. Imidazole-glycerol-3-phosphate synthase (EC 2.4.2.-, 4.1.3.-), encoded by k141_68_32 or k141_68_34 or (k141_68_32 and k141_68_34).
- D-erythro-1-(Imidazol-4-yl)glycerol 3-phosphate -> H2O + 3-(Imidazol-4-yl)-2-oxopropyl phosphate in the cytosol. Imidazoleglycerol-phosphate dehydratase (EC 4.2.1.19), encoded by k141_68_31.

Genes: k141_34_16, k141_68_28, k141_34_13, k141_68_29, k141_34_15, k141_41_19, k141_68_31, k141_68_30, k141_68_32, k141_68_34, k141_68_35, k141_41_63, k141_68_33, k141_74_8, k141_34_14